One subsystem of AGORA2 Enterobacter hormaechei YT2, a genome-scale metabolic model of Enterobacter hormaechei YT2, version 2.01: 3 reactions and 6 genes.

- 2 H+ + 2 superoxide → Hydrogen peroxide + O2 in the cytosol. Superoxide Dismutase (EC 1.15.1.1), encoded by ((g.25881.CDS.4070)) or ((g.25881.CDS.1966)) or ((g.25881.CDS.2111)).
- Hydrogen peroxide + Reduced thioredoxin → 2 H2O + Oxidized thioredoxin in the cytosol. hydrogen peroxide reductase (thioredoxin) (EC 1.11.1.7), encoded by g.25881.CDS.3144.
- 2 Hydrogen peroxide → 2 H2O + O2 in the cytosol. Hydrogen-Peroxide:Hydrogen-Peroxide Oxidoreductase Ec:1.11.1.6, encoded by ((g.25881.CDS.3613 or g.25881.CDS.4269)) or ((g.25881.CDS.4269 or g.25881.CDS.3613)).

Genes: g.25881.CDS.4070, g.25881.CDS.1966, g.25881.CDS.2111, g.25881.CDS.3144, g.25881.CDS.3613, g.25881.CDS.4269

Subsystem: ROS detoxification